KBase model GCF_000018885.1: genome-scale metabolic model of Renibacterium salmoninarum ATCC 33209

The model has 1013 reactions, 990 metabolites and 605 genes. Metabolites by compartment: cytosol 916, extracellular space 74.
The model file names no subsystems; reactions are grouped by the subsystem or pathway that their identifiers have in BiGG, VMH, KEGG or MetaCyc, so a group may be only a fragment of its pathway.

Subsystems (reactions, genes):
- Reactions with no subsystem: 184, 162
- Exchange and demand reactions: 76, 0
- Glycerophospholipid metabolism: 68, 10
- Transport: 52, 29
- Purine metabolism: 46, 34
- Fatty acid biosynthesis: 28, 14
- Pyrimidine metabolism: 27, 25
- Arginine and proline metabolism: 24, 17
- Porphyrin and chlorophyll metabolism: 22, 12
- Glycine, serine and threonine metabolism: 20, 29
- Valine, leucine and isoleucine degradation: 19, 23
- Phenylalanine, tyrosine and tryptophan biosynthesis: 19, 15
- Lipopolysaccharide biosynthesis: 18, 0
- Glycolysis / Gluconeogenesis: 17, 22
- Fatty acid elongation: 17, 11
- Transport, Inner Membrane: 16, 17
- Histidine metabolism: 15, 15
- Ubiquinone and other terpenoid-quinone biosynthesis: 14, 9
- Pentose phosphate pathway: 14, 15
- Folate biosynthesis: 13, 9
- Alanine, aspartate and glutamate metabolism: 13, 22
- Pantothenate and CoA biosynthesis: 12, 7
- Terpenoid backbone biosynthesis: 12, 7
- Cysteine and methionine metabolism: 11, 8
- Amino sugar and nucleotide sugar metabolism: 11, 16
- Citrate cycle (TCA cycle): 10, 7
- Nicotinate and nicotinamide metabolism: 10, 10
- Lipopolysaccharide Biosynthesis / Recycling: 10, 0
- Riboflavin metabolism: 9, 6
- Lysine biosynthesis: 9, 6
- Valine, leucine and isoleucine biosynthesis: 8, 5
- Peptidoglycan biosynthesis: 7, 5
- Oxidative Phosphorylation: 7, 10
- Propanoate metabolism: 7, 8
- One carbon pool by folate: 7, 7
- Streptomycin biosynthesis: 7, 3
- Fructose and mannose metabolism: 6, 8
- Inorganic Ion Transport and Metabolism: 6, 12
- Cofactor and Prosthetic Group Biosynthesis: 5, 6
- Vitamin B6 metabolism: 5, 5
- Inositol phosphate metabolism: 5, 4
- Fatty Acid Degradation: 5, 12
- Glyoxylate and dicarboxylate metabolism: 5, 4
- Pentose and glucuronate interconversions: 5, 6
- Galactose metabolism: 5, 7
- beta-Alanine metabolism: 4, 7
- Phenylalanine metabolism: 4, 7
- Thiamine metabolism: 4, 2
- Pyruvate metabolism: 3, 3
- Starch and sucrose metabolism: 3, 3
- Methane metabolism: 3, 3
- Citric Acid Cycle: 3, 5
- D-Glutamine and D-glutamate metabolism: 3, 4
- Synthesis and degradation of ketone bodies: 3, 4
- Cysteine Metabolism: 2, 2
- Alternate Carbon Metabolism: 2, 3
- Ascorbate and aldarate metabolism: 2, 1
- Carbon fixation in photosynthetic organisms: 2, 2
- Aminobenzoate degradation: 2, 2
- superpathway of chorismate metabolism: 2, 1
- Lysine degradation: 2, 1
- Glutathione metabolism: 2, 5
- Biotin metabolism: 2, 2
- D-Alanine metabolism: 2, 2
- aerobic respiration I (cytochrome c): 2, 5
- Glycerolipid metabolism: 2, 3
- long-chain fatty acid activation: 2, 5
- Valine, leucine, and isoleucine metabolism: 2, 6
- Tryptophan metabolism: 2, 2
- Lipid A-core biosynthesis (E. coli K-12): 2, 0
- Biosynthesis of siderophore group nonribosomal peptides: 1, 1
- Benzoate degradation: 1, 1
- (aminomethyl)phosphonate degradation: 1, 1
- Methionine Metabolism: 1, 1
- Taurine and hypotaurine metabolism: 1, 1
- Transport, Vacuolar: 1, 0
- Purine and Pyrimidine Biosynthesis: 1, 1
- glycerol degradation I: 1, 1
- Butirosin and neomycin biosynthesis: 1, 1
- Teichoic acid biosynthesis: 1, 1
- Peptidoglycan Metabolism: 1, 2
- Tyrosine metabolism: 1, 1
- Lipoic acid metabolism: 1, 2
- superoxide radicals degradation: 1, 1
- TCA cycle VII (acetate-producers): 1, 1
- Nitrogen metabolism: 1, 2
- glycerol degradation V: 1, 2
- heterolactic fermentation: 1, 2
- ATP biosynthesis: 1, 6
- Carbohydrates and related molecules: 1, 2
- Butanoate metabolism: 1, 5
- ophiobolin F biosynthesis: 1, 1
- enterobacterial common antigen biosynthesis: 1, 1
- Quinone Biosynthesis: 1, 1
- Carbon fixation pathways in prokaryotes: 1, 4
- superpathway of cytosolic glycolysis (plants), pyruvate dehydrogenase and TCA cycle: 1, 1
- Channel-type facilitator: 1, 4
- Styrene degradation: 1, 1
- trehalose biosynthesis I: 1, 1
- Nucleotide Metabolism: 1, 1
- arsenic detoxification (mammals): 1, 1
- superpathway of histidine, purine, and pyrimidine biosynthesis: 1, 1
- Respiration: 1, 2
- sedoheptulose bisphosphate bypass: 1, 1
- Alternate Carbon: 1, 1
- pentose phosphate pathway (oxidative branch) I: 1, 2
- Fatty acid activation: 1, 5
- L-lysine biosynthesis I: 1, 0
- superpathway of (Kdo)2-lipid A biosynthesis: 1, 0
- 1,3-propanediol biosynthesis (engineered): 1, 0
- Fatty acid synthesis: 1, 0
- Toluene degradation: 1, 0
- Lipids: 1, 0
- Transport, extracellular: 1, 0
- Sulfur metabolism: 1, 0

Biomass reaction GramNegativeBiomass auto biomass: 35.5403 H2O + 40.1102 ATP + 0.00309647 NAD + 0.00309647 NADP + 0.00309647 CoA + 0.00309647 FAD + 0.00309647 Pyridoxal phosphate + 0.00309647 S-Adenosyl-L-methionine + 0.219088 L-Glutamate + 0.00309647 Heme + 0.00309647 Mn2+ + 0.50987 Glycine + 0.00309647 Zn2+ + 0.427934 L-Alanine + 0.135407 GTP + 0.285438 L-Lysine + 0.200831 L-Aspartate + 0.00309647 GSH + 0.00309647 Sulfate + 0.246697 L-Arginine + 0.0841036 CTP + 0.219088 L-Glutamine + 0.179456 L-Serine + 0.00309647 TPP + 0.00309647 Cu2+ + 0.127801 L-Methionine + 0.0908319 UTP + 0.00309647 Ca2+ + 0.0472019 L-Tryptophan + 0.154519 L-Phenylalanine + 0.120677 L-Tyrosine + 0.0761465 L-Cysteine + 0.00309647 Tetrahydrofolate + 0.00309647 Cl- + 0.375389 L-Leucine + 0.0140012 dATP + 0.00309647 Putrescine + 0.0792636 L-Histidine + 0.184355 L-Proline + 0.200831 L-Asparagine + 0.00309647 Co2+ + 0.352233 L-Valine + 0.211073 L-Threonine + 0.00309647 Calomide + 0.00309647 10-Formyltetrahydrofolate + 0.00309647 K+ + 0.00309647 Riboflavin + 0.0180381 dGTP + 0.00309647 Mg + 0.00309647 Spermidine + 0.241799 L-Isoleucine + 0.00309647 5-Methyltetrahydrofolate + 0.0180381 dCTP + 0.0140012 TTP + 0.00309647 Siroheme + 0.0250106 Bactoprenyl diphosphate + 0.00309647 Fe2+ + 0.00309647 fe3 + 0.00309647 ACP + 0.00309647 2-Demethylmenaquinone 8 + 0.0250106 core oligosaccharide lipid A + 0.00309647 Menaquinone 8 + 0.010648 phosphatidylethanolamine dioctadecanoyl + 0.010648 Phosphatidylglycerol dioctadecanoyl + 0.00309647 Ubiquinone-8 + 0.0250106 Peptidoglycan polymer (n subunits) + 0.010648 Diisoheptadecanoylphosphatidylethanolamine + 0.010648 Dianteisoheptadecanoylphosphatidylethanolamine + 0.010648 Diisoheptadecanoylphosphatidylglycerol + 0.010648 Dianteisoheptadecanoylphosphatidylglycerol + 0.010648 Stearoylcardiolipin (B. subtilis) + 0.010648 Isoheptadecanoylcardiolipin (B. subtilis) + 0.010648 Anteisoheptadecanoylcardiolipin (B. subtilis) + Protein biosynthesis + DNA replication + RNA transcription => 40 ADP + 39.9969 Phosphate + 0.484597 PPi + 40 H+ + 0.00309647 Dimethylbenzimidazole + 0.00309647 Cobinamide + Biomass + 0.00309647 apo-ACP + 0.0250106 Peptidoglycan polymer (n-1 subunits)